# Arginine and proline metabolism - Streptococcus suis GZ1 (serotype 2)
KEGG pathway ssw00330
Organism: Streptococcus suis GZ1 (serotype 2) (Prokaryotes > Bacteria > Bacilli > Streptococcus)
Projected from a reference pathway through KEGG orthologs, so not all of it need apply to this organism.
Class: Metabolism > Amino acid metabolism

Proline biosynthesis, glutamate => proline (module M00015, complete in this genome)
(1) L-Glutamate => L-Glutamyl 5-phosphate. ATP + L-Glutamate <=> ADP + L-Glutamyl 5-phosphate (R00239, EC 2.7.2.11). Catalysed by glutamate 5-kinase: SSGZ1_0548.
(2) L-Glutamyl 5-phosphate => L-Glutamate 5-semialdehyde. L-Glutamate 5-semialdehyde + Orthophosphate + NADP+ <=> L-Glutamyl 5-phosphate + NADPH + H+ (R03313, EC 1.2.1.41). Catalysed by glutamate-5-semialdehyde dehydrogenase: SSGZ1_0549.
(3) L-Glutamate 5-semialdehyde <=> (S)-1-Pyrroline-5-carboxylate. L-Glutamate 5-semialdehyde <=> (S)-1-Pyrroline-5-carboxylate + H2O (R03314). Non-enzymatic.
(4) (S)-1-Pyrroline-5-carboxylate <=> L-Proline. L-Proline + NADP+ <=> (S)-1-Pyrroline-5-carboxylate + NADPH + H+ (R01251, EC 1.5.1.2). Catalysed by pyrroline-5-carboxylate reductase: SSGZ1_0550.

Further reactions
  (S)-1-Pyrroline-5-carboxylate <=> L-Proline. L-Proline + NAD+ <=> (S)-1-Pyrroline-5-carboxylate + NADH + H+ (R01248, EC 1.5.1.2). Catalysed by pyrroline-5-carboxylate reductase: SSGZ1_0550.
  4-Guanidinobutanamide => 4-Guanidinobutanoate. 4-Guanidinobutanamide + H2O <=> 4-Guanidinobutanoate + Ammonia (R03180, EC 3.5.1.4). Catalysed by amidase: SSGZ1_0279.
  Putrescine => N-Acetylputrescine. Acetyl-CoA + Putrescine <=> CoA + N-Acetylputrescine (R01154, EC 2.3.1.57). Catalysed by diamine N-acetyltransferase: SSGZ1_0436, SSGZ1_0336.
  L-1-Pyrroline-3-hydroxy-5-carboxylate => Hydroxyproline. Hydroxyproline + NAD+ <=> L-1-Pyrroline-3-hydroxy-5-carboxylate + NADH + H+ (R03291, EC 1.5.1.2). Catalysed by pyrroline-5-carboxylate reductase: SSGZ1_0550.
  L-1-Pyrroline-3-hydroxy-5-carboxylate => Hydroxyproline. Hydroxyproline + NADP+ <=> L-1-Pyrroline-3-hydroxy-5-carboxylate + NADPH + H+ (R03293, EC 1.5.1.2). Catalysed by pyrroline-5-carboxylate reductase: SSGZ1_0550.

Modules complete in this genome
  Proline biosynthesis, glutamate => proline (M00015)
